One subsystem of GCA_036503815.1 (dienerlab/2026_strain_course), a genome-scale metabolic model of an organism or community that the file does not name: 5 reactions and 7 genes.

1. 3-hydroxypropanoate:NAD+ oxidoreductase, EC 1.1.1.59
   NAD + Hydracrylic acid <=> H+ + NADH + 3-Oxopropanoate  (cytosol)
   Genes: AP027764_1_3506

2. 3-Oxopropanoate:NAD+ oxidoreductase (decarboxylating, CoA-acetylating), EC 1.2.1.18
   NAD + CoA + 3-Oxopropanoate => CO2 + NADH + Acetyl-CoA  (cytosol)
   Genes: AP027764_1_1132 or AP027764_1_2454 or AP027764_1_2542 or AP027764_1_3505

3. 3-Oxopropanoate:NADP+ oxidoreductase (decarboxylating, CoA-acetylating), EC 1.2.1.18
   NADP + CoA + 3-Oxopropanoate => CO2 + NADPH + Acetyl-CoA  (cytosol)
   Genes: AP027764_1_1132 or AP027764_1_2454 or AP027764_1_2542 or AP027764_1_3505

4. 3-oxopropanoate:NADP+ oxidoreductase (CoA-malonylating), EC 1.2.1.18
   NADP + CoA + 3-Oxopropanoate <=> H+ + NADPH + Malonyl-CoA  (cytosol)
   Genes: AP027764_1_1132 or AP027764_1_2454 or AP027764_1_2542 or AP027764_1_3505

5. 3-Hydroxypropionyl-CoA hydro-lyase, EC 4.2.1.17
   3-Hydroxypropanoyl-CoA <=> H2O + Acrylyl-CoA  (cytosol)
   Genes: AP027764_1_1452 or AP027764_1_4414

Genes: AP027764_1_1132, AP027764_1_2454, AP027764_1_2542, AP027764_1_3505, AP027764_1_3506, AP027764_1_1452, AP027764_1_4414

Subsystem: acrylate degradation